Lysine biosynthesis in Mycobacterium tuberculosis CTRI-2
Subsystem of Path2Models BMID000000142585, a genome-scale metabolic model of Mycobacterium tuberculosis CTRI-2. It holds 15 reactions and 13 genes.
The model assigns no subsystems; reactions are grouped by the KEGG pathway of their KEGG reaction, so a group may be only a fragment of its pathway. Arrows are two-way because the pipeline did not curate directions.

reaction | equation | compartment | EC | gene rule | PMID
MNXR861_i: ATP:L-aspartate 4-phosphotransferase | ATP + L-aspartate(1-) <=> 4-phosphonato-L-aspartic acid(2-) + ADP | intracellular | 2.7.2.4 | MTCTRI2_3780 | -
MNXR832_i: L-Aspartate-4-semialdehyde:NADP+ oxidoreductase (phosphorylating) | H(+) + 4-phosphonato-L-aspartic acid(2-) + NADPH <=> L-aspartate 4-semialdehyde + NADP(+) + phosphate | intracellular | 1.2.1.11 | MTCTRI2_3779 | -
MNXR3044_i: L-Homoserine:NAD+ oxidoreductase | H(+) + NADH(2-) + L-aspartate 4-semialdehyde <=> L-homoserine zwitterion + NAD(+) | intracellular | 1.1.1.3 | MTCTRI2_1327 | -
MNXR3045_i: L-homoserine:NADP+ oxidoreductase | H(+) + L-aspartate 4-semialdehyde + NADPH <=> L-homoserine zwitterion + NADP(+) | intracellular | 1.1.1.3 | MTCTRI2_1327 | -
MNXR1556_i: 2,3,4,5-Tetrahydrodipicolinate:NADP+ oxidoreductase | H(+) + NADPH + (S)-2,3-dihydrodipicolinate <=> (S)-2,3,4,5-tetrahydrodipicolinate(2-) + NADP(+) | intracellular | 1.3.1.26 | MTCTRI2_2826 | -
MNXR15595_i: 2,3,4,5-Tetrahydrodipicolinate:NAD+ oxidoreductase | H(+) + NADH(2-) + (S)-2,3-dihydrodipicolinate <=> (S)-2,3,4,5-tetrahydrodipicolinate(2-) + NAD(+) | intracellular | 1.3.1.26 | MTCTRI2_2826 | -
MNXR5036_i: Succinyl-CoA:2,3,4,5-tetrahydropyridine-2,6-dicarboxylate N-succinyltransferase | H2O + (S)-2,3,4,5-tetrahydrodipicolinate(2-) + succinyl-CoA(5-) <=> CoA + L-2-succinylamino-6-oxoheptanedioate(3-) | intracellular | 2.3.1.117 | MTCTRI2_1232 | -
MNXR32377_i: N-Succinyl-L-2,6-diaminoheptanedioate:2-oxoglutarate amino-transferase | L-2-succinylamino-6-oxoheptanedioate(3-) + L-glutamate <=> N-(3-carboxylatopropionyl)-LL-2,6-diaminopimelate(2-) + 2-oxoglutarate | intracellular | 2.6.1.17 | MTCTRI2_0881 | -
MNXR4792_i: N-Succinyl-LL-2,6-diaminoheptanedioate amidohydrolase | succinate(2-) + (2S,6S)-2,6-diaminopimelic acid dizwitterion <=> N-(3-carboxylatopropionyl)-LL-2,6-diaminopimelate(2-) + H2O | intracellular | 3.5.1.18 | MTCTRI2_1233 | -
MNXR61396_i: L-aspartate-4-semialdehyde hydro-lyase [adding pyruvate and cyclizing; (2S,4S)-4-hydroxy-2,3,4,5-tetrahydrodipicolinate-forming] | pyruvate + L-aspartate 4-semialdehyde <=> H(+) + H2O + (4S)-4-hydroxy-2,3,4,5-tetrahydro-(2S)-dipicolinate | intracellular | 4.3.3.-, 4.3.3.7 | MTCTRI2_2806 | -
MNXR5251_i: UDP-N-acetylmuramoyl-L-alanyl-D-glutamyl-meso-2,6-diaminoheptanedioate:D-alanyl-D-alanine ligase(ADP-forming) | H(+) + UDP-N-acetylmuramoyl-L-alanyl-D-glutamyl-6-carboxy-L-lysyl-D-alanyl-D-alanine + ADP + phosphate <=> UDP-N-acetylmuramoyl-L-alanyl-D-gamma-glutamyl-meso-2,6-diaminoheptanedioate(4-) + ATP + D-alanyl-D-alanine | intracellular | 6.3.2.10, 6.3.2.15 | MTCTRI2_2193 | -
MNXR5186_i: UDP-N-acetylmuramoyl-L-alanyl-D-glutamate:(L)-meso-2,6-diaminoheptanedioate gamma-ligase (ADP-forming) | H(+) + UDP-N-acetylmuramoyl-L-alanyl-D-gamma-glutamyl-meso-2,6-diaminoheptanedioate(4-) + ADP + phosphate <=> ATP + meso-2,6-diaminopimelic acid dizwitterion + UDP-N-acetylmuramoyl-L-alanyl-D-glutamate(4-) | intracellular | 6.3.2.13 | MTCTRI2_2194 | -
MNXR1432_i: LL-2,6-Diaminoheptanedioate 2-epimerase | (2S,6S)-2,6-diaminopimelic acid dizwitterion <=> meso-2,6-diaminopimelic acid dizwitterion | intracellular | 5.1.1.7 | MTCTRI2_2778 | -
MNXR1430_i: meso-2,6-diaminoheptanedioate carboxy-lyase (L-lysine-forming) | H(+) + meso-2,6-diaminopimelic acid dizwitterion <=> CO(2) + L-lysinium(1+) | intracellular | 4.1.1.20 | MTCTRI2_1326 | -
MNXR3441_i: 2-Hydroxybutane-1,2,4-tricarboxylate hydro-lyase | H2O + but-1-ene-1,2,4-tricarboxylate <=> (2R)-homocitrate | intracellular | 4.2.1.114, 4.2.1.36, 4.2.1.79 | MTCTRI2_1513 | -

Genes: MTCTRI2_3780, MTCTRI2_3779, MTCTRI2_1327, MTCTRI2_2193, MTCTRI2_2806, MTCTRI2_2826, MTCTRI2_1232, MTCTRI2_0881, MTCTRI2_1233, MTCTRI2_2778, MTCTRI2_1326, MTCTRI2_2194, MTCTRI2_1513